Yersinia pestis CO92 SEED model (ModelSEED/ProjectNotebooks): Phenylalanine and Tyrosine Branches from Chorismate
Organism: Yersinia pestis CO92
6 reactions and 6 genes.

reaction | equation | compartment | EC | gene rule | PMID
L-Tyrosine:2-oxoglutarate aminotransferase | 2-Oxoglutarate + L-Tyrosine ⇌ L-Glutamate + p-hydroxyphenylpyruvate | cytosol | 2.6.1.1 | peg.1649 or peg.488 | -
L-Phenylalanine:2-oxoglutarate aminotransferase | 2-Oxoglutarate + L-Phenylalanine ⇌ L-Glutamate + Phenylpyruvate | cytosol | 2.6.1.1 | peg.1649 or peg.488 | -
Chorismate pyruvatemutase | Chorismate → Prephenate | cytosol | 5.4.99.5 | peg.1462 or (peg.3269 and peg.4249) or peg.4248 | -
Prephenate:NADP+ oxidoreductase(decarboxylating) | NADP + Prephenate → NADPH + CO2 + p-hydroxyphenylpyruvate | cytosol | 1.3.1.13 | peg.3269 | -
L-Aspartate:2-oxoglutarate aminotransferase | Oxaloacetate + Pretyrosine ⇌ L-Aspartate + Prephenate | cytosol | 2.6.1.57 | peg.488 | -
Prephenate:NAD+ oxidoreductase(decarboxylating) | NAD + Prephenate → NADH + CO2 + p-hydroxyphenylpyruvate | cytosol | 1.3.1.12 | peg.3269 | -